# Cardiolipin Biosynthesis CL(i-13:0/a-13:0/i-20:0/i-14:0) (SMP0055523, PW056440)

Organism: Homo sapiens
Category: Disease

## Description
Cardiolipin (CL) is an important component of the inner mitochondrial membrane where it constitutes about 20% of the total lipid composition. It is essential for the optimal function of numerous enzymes that are involved in mitochondrial energy metabolism. (Wikipedia) Cardiolipin biosynthesis occurs mainly in the mitochondria, but there also exists an alternative synthesis route for CDP-diacylglycerol that takes place in the endoplasmic reticulum. This second route may supplement this pathway. All membrane-localized enzymes are coloured dark green in the image. First, dihydroxyacetone phosphate (or glycerone phosphate) from glycolysis is used by the cytosolic enzyme glycerol-3-phosphate dehydrogenase [NAD(+)] to synthesize sn-glycerol 3-phosphate. Second, the mitochondrial outer membrane enzyme glycerol-3-phosphate acyltransferase esterifies an acyl-group to the sn-1 position of sn-glycerol 3-phosphate to form 1-acyl-sn-glycerol 3-phosphate (lysophosphatidic acid or LPA). Third, the enzyme 1-acyl-sn-glycerol-3-phosphate acyltransferase converts LPA into phosphatidic acid (PA or 1,2-diacyl-sn-glycerol 3-phosphate) by esterifying an acyl-group to the sn-2 position of the glycerol backbone. PA is then transferred to the inner mitochondrial membrane to continue cardiolipin synthesis. Fourth, magnesium-dependent phosphatidate cytidylyltransferase catalyzes the conversion of PA into CDP-diacylglycerol. Fifth, CDP-diacylglycerol--glycerol-3-phosphate 3-phosphatidyltransferase synthesizes phosphatidylglycerophosphate (PGP). Sixth, phosphatidylglycerophosphatase and protein-tyrosine phosphatase dephosphorylates PGP to form phosphatidylglycerol (PG). Last, cardiolipin synthase catalyzes the synthesis of cardiolipin by transferring a phosphatidyl group from a second CDP-diacylglycerol to PG. It requires a divalent metal cation cofactor. Newly synthesized cardiolipins undergo remodeling, a process carried out by the enzyme tafazzin. A mutated tafazzin gene disrupts this post-synthetic remodeling and causes Barth syndrome (BTHS), an X-linked human disease (PMID: 16973164). BTHS patients seem to lack acyl specificity and consequently, many potential cardiolipin species can exist (PMID: 16226238).

## Proteins
Phosphatidate cytidylyltransferase 2 (CDS2, O95674); Cardiolipin synthase (CRLS1, Q9UJA2); CDP-diacylglycerol--glycerol-3-phosphate 3-phosphatidyltransferase, mitochondrial (PGS1, Q32NB8); Glycerol-3-phosphate acyltransferase 1, mitochondrial (GPAM, Q9HCL2); Glycerol-3-phosphate dehydrogenase [NAD(+)], cytoplasmic (GPD1, P21695); Phosphatidylglycerophosphatase and protein-tyrosine phosphatase 1 (PTPMT1, Q8WUK0); 1-acyl-sn-glycerol-3-phosphate acyltransferase epsilon (AGPAT5, Q9NUQ2)

## Metabolites
Anteisotridecanoyl-CoA; CDP-DG(i-13:0/a-13:0); CDP-DG(i-20:0/i-14:0); CL(i-13:0/a-13:0/i-20:0/i-14:0); Coenzyme A; Cytidine monophosphate; Cytidine triphosphate; Dihydroxyacetone phosphate; Glycerol 3-phosphate; Hydrogen Ion; Isotridecanoyl-CoA; LPA(i-13:0/0:0); NAD; NADH; PA(i-13:0/a-13:0); PG(i-13:0/a-13:0); PGP(i-13:0/a-13:0); Phosphate; Pyrophosphate; Water

## Steps
1. NADH + Dihydroxyacetone phosphate + Hydrogen Ion => NAD + Glycerol 3-phosphate; enzyme: Glycerol-3-phosphate dehydrogenase [NAD(+)], cytoplasmic (GPD1)
2. Isotridecanoyl-CoA + Glycerol 3-phosphate => Coenzyme A + LPA(i-13:0/0:0); enzyme: Glycerol-3-phosphate acyltransferase 1, mitochondrial (GPAM)
3. Anteisotridecanoyl-CoA + LPA(i-13:0/0:0) => Coenzyme A + PA(i-13:0/a-13:0); enzyme: 1-acyl-sn-glycerol-3-phosphate acyltransferase epsilon (AGPAT5)
4. Cytidine triphosphate + PA(i-13:0/a-13:0) => CDP-DG(i-13:0/a-13:0) + Pyrophosphate; enzyme: Phosphatidate cytidylyltransferase 2 (CDS2); EC 2.7.7.41
5. CDP-DG(i-13:0/a-13:0) + Glycerol 3-phosphate => Cytidine monophosphate + PGP(i-13:0/a-13:0); enzyme: CDP-diacylglycerol--glycerol-3-phosphate 3-phosphatidyltransferase, mitochondrial (PGS1); EC 2.7.8.5
6. PGP(i-13:0/a-13:0) + Water => PG(i-13:0/a-13:0) + Phosphate; enzyme: Phosphatidylglycerophosphatase and protein-tyrosine phosphatase 1 (PTPMT1)
7. PG(i-13:0/a-13:0) + CDP-DG(i-20:0/i-14:0) => Cytidine monophosphate + CL(i-13:0/a-13:0/i-20:0/i-14:0); enzyme: Cardiolipin synthase (CRLS1)

## Linked pathways
Glycolysis via Dihydroxyacetone phosphate

## References
PMID 16678169, PMID 21173190, PMID 22409430, PMID 18238778, PMID 16460752, PMID 24549054, PMID 7772607, PMID 14702039, PMID 17974005